methylthiopropanoate degradation I (cleavage) in an organism or community that the file does not name
Subsystem of Rpom_0 (C-CoMP-STC/rpom-fba), a genome-scale metabolic model of an organism or community that the file does not name. It holds 6 reactions and 4 genes.
The model file names no subsystems; reactions are grouped by the subsystem or pathway that their identifiers have in BiGG, VMH, KEGG or MetaCyc, so a group may be only a fragment of its pathway.

1. 3-methylmercaptopropionyl-CoA ligase, EC 6.2.1.44
   ATP + coenzyme A + 3-(methylsulfanyl)propanoate => AMP + 3-(methylsulfanyl)propanoyl-CoA + diphosphate  (cytosol)
   Genes: x(322)

2. 3-methylmercaptopropionyl-CoA dehydrogenase, EC 1.3.8.-
   3-(methylsulfanyl)propanoyl-CoA + an oxidized electron-transfer flavoprotein + H+ => 3-(methylsulfanyl)acryloyl-CoA + a reduced electron-transfer flavoprotein  (cytosol)
   Genes: x(1153)

3. MTA-CoA hydrolase, EC 4.2.1.155
   3-(methylsulfanyl)acryloyl-CoA + 2 H2O => acetaldehyde + CO2 + coenzyme A + methanethiol  (cytosol)
   Genes: x(974)

4. RXN-16011
   3-hydroxy-3-(methylsulfanyl)propanoyl-CoA <=> 3-oxopropanoyl-CoA + methanethiol  (cytosol)
   Genes: x(974)

5. RXN-16012
   3-oxopropanoyl-CoA + H2O <=> coenzyme A + 3-oxopropanoate + H+  (cytosol)
   Genes: x(974)

6. RXN-16010
   3-(methylsulfanyl)acryloyl-CoA + H2O <=> 3-hydroxy-3-(methylsulfanyl)propanoyl-CoA  (cytosol)
   Genes: x(974)

Genes: x, 322, 1153, 974